A KEGG organism pathway
Organism: Haloferax volcanii wsp1 (Prokaryotes > Archaea > Methanobacteriota > Haloferax)
The steps and any description are KEGG's general ones. This genome's genes are matched to them by orthology.

## Genes
uvrA (G3A49_02060): excinuclease ABC subunit UvrA [K03701]
uvrB (G3A49_00530): excinuclease ABC subunit UvrB [K03702]
G3A49_00350: excinuclease ABC subunit C [K03703]
G3A49_02165: ATP-dependent helicase [K03657; EC 5.6.2.4]
ligA (G3A49_00320): NAD-dependent DNA ligase LigA [K01972; EC 6.5.1.2]
G3A49_11725: DEAD/DEAH box helicase [K10843; EC 5.6.2.4]
G3A49_00580: ATP-dependent DNA helicase [K10844; EC 5.6.2.3]
G3A49_09965: ATP-dependent DNA helicase [K10844; EC 5.6.2.3]
G3A49_02670: single-stranded DNA binding protein [K07466]
G3A49_01280: DNA polymerase sliding clamp [K04802]
G3A49_10940: ATP-dependent DNA ligase [K10747; EC 6.5.1.1, 6.5.1.6, 6.5.1.7]

Name of this pathway: Nucleotide excision repair - Haloferax volcanii wsp1
KEGG pathway hale03420
Class: Genetic Information Processing > Replication and repair

Nucleotide excision repair (NER) is a mechanism to recognize and repair bulky DNA damage caused by compounds, environmental carcinogens, and exposure to UV-light. In humans hereditary defects in the NER pathway are linked to at least three diseases: xeroderma pigmentosum (XP), Cockayne syndrome (CS), and trichothiodystrophy (TTD). The repair of damaged DNA involves at least 30 polypeptides within two different sub-pathways of NER known as transcription-coupled repair (TCR-NER) and global genome repair (GGR-NER). TCR refers to the expedited repair of lesions located in the actively transcribed strand of genes by RNA polymerase II (RNAP II). In GGR-NER the first step of damage recognition involves XPC-hHR23B complex together with XPE complex (in prokaryotes, uvrAB complex). The following steps of GGR-NER and TCR-NER are similar.
